Pathway: Biosynthesis of secondary metabolites - Nocardioides rotundus (part 3 of 3)
KEGG pathway nro01110
Organism: Nocardioides rotundus (Prokaryotes > Bacteria > Actinomycetota > Nocardioides)
Projected from a reference pathway through KEGG orthologs, so not all of it need apply to this organism.
Only part of this genome's gene assignments is listed here.

Further reactions
2-Polyprenyl-6-methoxy-1,4-benzoquinone <=> 2-Polyprenyl-3-methyl-6-methoxy-1,4-benzoquinone. 2-Polyprenyl-6-methoxy-1,4-benzoquinone + S-Adenosyl-L-methionine <=> 2-Polyprenyl-3-methyl-6-methoxy-1,4-benzoquinone + S-Adenosyl-L-homocysteine (R08774). Catalysed by demethylmenaquinone methyltransferase / 2-methoxy-6-polyprenyl-1,4-benzoquinol methylase: K8W59_01685.
D-Fructose 1,6-bisphosphate <=> Glycerone phosphate + D-Glyceraldehyde 3-phosphate (R01068, EC 4.1.2.13). Catalysed by fructose-bisphosphate aldolase, class II: K8W59_11570, fbaA (K8W59_15940).
D-Glyceraldehyde 3-phosphate <=> Glycerone phosphate (R01015, EC 5.3.1.1). Catalysed by triosephosphate isomerase (TIM): tpiA (K8W59_09465).
D-Glyceraldehyde 3-phosphate <=> 3-Phospho-D-glyceroyl phosphate. D-Glyceraldehyde 3-phosphate + Orthophosphate + NAD+ <=> 3-Phospho-D-glyceroyl phosphate + NADH + H+ (R01061, EC 1.2.1.12). Catalysed by glyceraldehyde 3-phosphate dehydrogenase (phosphorylating): gap (K8W59_09475).
D-Glyceraldehyde 3-phosphate + D-Fructose 6-phosphate <=> D-Erythrose 4-phosphate + D-Xylulose 5-phosphate. D-Fructose 6-phosphate + D-Glyceraldehyde 3-phosphate <=> D-Erythrose 4-phosphate + D-Xylulose 5-phosphate (R01067, EC 2.2.1.1). Catalysed by transketolase: tkt (K8W59_09420).
D-Glyceraldehyde 3-phosphate + Sedoheptulose 7-phosphate <=> D-Xylulose 5-phosphate + D-Ribose 5-phosphate. Sedoheptulose 7-phosphate + D-Glyceraldehyde 3-phosphate <=> D-Ribose 5-phosphate + D-Xylulose 5-phosphate (R01641, EC 2.2.1.1). Catalysed by transketolase: tkt.
D-Ribose 5-phosphate <=> 5-Phospho-alpha-D-ribose 1-diphosphate. ATP + D-Ribose 5-phosphate <=> AMP + 5-Phospho-alpha-D-ribose 1-diphosphate (R01049, EC 2.7.6.1). Catalysed by ribose-phosphate pyrophosphokinase: K8W59_03390, K8W59_14815.
D-Ribose 5-phosphate <=> D-Ribulose 5-phosphate (R01056, EC 5.3.1.6). Catalysed by ribose 5-phosphate isomerase B: K8W59_14445.
D-Glyceraldehyde 3-phosphate + Sedoheptulose 7-phosphate <=> D-Erythrose 4-phosphate + D-Fructose 6-phosphate. Sedoheptulose 7-phosphate + D-Glyceraldehyde 3-phosphate <=> D-Erythrose 4-phosphate + D-Fructose 6-phosphate (R08575, EC 2.2.1.2). Catalysed by transaldolase: tal (K8W59_09425).
D-Fructose 6-phosphate <=> D-Fructose 1,6-bisphosphate. D-Fructose 1,6-bisphosphate + H2O <=> D-Fructose 6-phosphate + Orthophosphate (R00762, EC 3.1.3.11). Catalysed by fructose-1,6-bisphosphatase II: glpX (K8W59_03930).
D-Fructose 6-phosphate <=> D-Fructose 1,6-bisphosphate. Diphosphate + D-Fructose 6-phosphate <=> Orthophosphate + D-Fructose 1,6-bisphosphate (R00764, EC 2.7.1.90). Catalysed by diphosphate-dependent phosphofructokinase: K8W59_05630.
2-Oxoadipate <=> Glutaryl-CoA. 2-Oxoadipate + CoA + NAD+ <=> Glutaryl-CoA + CO2 + NADH + H+ (R01933, EC 1.2.1.-). Catalysed by dihydrolipoyl dehydrogenase: lpdA.
Glutaryl-CoA <=> Crotonoyl-CoA. Glutaryl-CoA + Electron-transferring flavoprotein <=> Crotonoyl-CoA + Reduced electron-transferring flavoprotein + CO2 (R02488, EC 1.3.8.6). Catalysed by glutaryl-CoA dehydrogenase: K8W59_18480.
N6-(L-1,3-Dicarboxypropyl)-L-lysine <=> L-Lysine. N6-(L-1,3-Dicarboxypropyl)-L-lysine + NAD+ + H2O <=> L-Lysine + 2-Oxoglutarate + NADH + H+ (R00715, EC 1.5.1.7). Catalysed by saccharopine dehydrogenase (NAD+, L-lysine forming): K8W59_18355.
Cephalosporin C <=> (7R)-7-(5-Carboxy-5-oxopentanoyl)aminocephalosporinate. Cephalosporin C + H2O + Oxygen <=> (7R)-7-(5-Carboxy-5-oxopentanoyl)aminocephalosporinate + Ammonia + Hydrogen peroxide (R07400, EC 1.4.3.3). Catalysed by D-amino-acid oxidase: K8W59_11205.
Indole <=> L-Tryptophan. L-Serine + Indole <=> L-Tryptophan + H2O (R00674, EC 4.2.1.20). Catalysed by tryptophan synthase alpha chain: trpA; tryptophan synthase beta chain: trpB.
L-Arginine <=> L-Citrulline. L-Arginine + H2O <=> L-Citrulline + Ammonia (R00552, EC 3.5.3.6). Catalysed by arginine deiminase: K8W59_18120.
Propanoyl-CoA <=> (S)-Methylmalonyl-CoA. ATP + Propanoyl-CoA + HCO3- <=> ADP + Orthophosphate + (S)-Methylmalonyl-CoA (R01859, EC 6.4.1.3). Catalysed by acetyl-CoA/propionyl-CoA/long-chain acyl-CoA carboxylase, biotin carboxylase, biotin carboxyl carrier protein: K8W59_12420; propionyl-CoA/long-chain acyl-CoA carboxylase carboxyl transferase subunit: K8W59_12360; acyl-CoA carboxylase epsilon subunit: K8W59_12365.
Prephenate <=> 3-(4-Hydroxyphenyl)pyruvate. Prephenate + NAD+ <=> 3-(4-Hydroxyphenyl)pyruvate + CO2 + NADH + H+ (R01728, EC 1.3.1.12). Catalysed by prephenate dehydrogenase: K8W59_08055.
Isocitrate <=> Oxalosuccinate. Isocitrate + NADP+ <=> Oxalosuccinate + NADPH + H+ (R01899, EC 1.1.1.42). Catalysed by isocitrate dehydrogenase: K8W59_12650.
Oxalosuccinate <=> 2-Oxoglutarate. Oxalosuccinate <=> 2-Oxoglutarate + CO2 (R00268, EC 1.1.1.42). Catalysed by isocitrate dehydrogenase: K8W59_12650.
(S)-Malate <=> Fumarate. (S)-Malate <=> Fumarate + H2O (R01082, EC 4.2.1.2). Catalysed by fumarate hydratase, class I: K8W59_03845; fumarate hydratase, class II: K8W59_03815.
D-Glucose 1-phosphate <=> alpha-D-Glucose 6-phosphate (R00959, EC 5.4.2.2). Catalysed by phosphoglucomutase: pgm (K8W59_01335).
alpha-D-Glucose 6-phosphate <=> beta-D-Glucose 6-phosphate (R02739, EC 5.3.1.9). Catalysed by glucose-6-phosphate isomerase: pgi (K8W59_09430).
beta-D-Glucose 6-phosphate <=> D-Glucono-1,5-lactone 6-phosphate. beta-D-Glucose 6-phosphate + NADP+ <=> D-Glucono-1,5-lactone 6-phosphate + NADPH + H+ (R02736, EC 1.1.1.363, 1.1.1.49). Catalysed by glucose-6-phosphate 1-dehydrogenase: zwf (K8W59_09435), zwf (K8W59_18430).
D-Glucono-1,5-lactone 6-phosphate <=> 6-Phospho-D-gluconate. D-Glucono-1,5-lactone 6-phosphate + H2O <=> 6-Phospho-D-gluconate (R02035, EC 3.1.1.31). Catalysed by 6-phosphogluconolactonase: pgl (K8W59_09445).
6-Phospho-D-gluconate <=> D-Ribulose 5-phosphate. 6-Phospho-D-gluconate + NADP+ <=> D-Ribulose 5-phosphate + CO2 + NADPH + H+ (R01528, EC 1.1.1.44). Catalysed by 6-phosphogluconate dehydrogenase: gnd (K8W59_00015).
6-Phospho-D-gluconate <=> D-Ribulose 5-phosphate. 6-Phospho-D-gluconate + NAD+ <=> D-Ribulose 5-phosphate + CO2 + NADH + H+ (R10221, EC 1.1.1.343). Catalysed by 6-phosphogluconate dehydrogenase: gnd.
beta-D-Glucose 6-phosphate <=> D-Glucono-1,5-lactone 6-phosphate. beta-D-Glucose 6-phosphate + NAD+ <=> D-Glucono-1,5-lactone 6-phosphate + NADH + H+ (R10907, EC 1.1.1.363). Catalysed by glucose-6-phosphate 1-dehydrogenase: zwf.
alpha-D-Glucose 6-phosphate <=> beta-D-Fructose 6-phosphate (R02740, EC 5.3.1.9). Catalysed by glucose-6-phosphate isomerase: pgi.
alpha-D-Glucose 6-phosphate <=> D-Fructose 6-phosphate (R13199, EC 5.3.1.9). Catalysed by glucose-6-phosphate isomerase: pgi.
D-Glucose 1-phosphate <=> D-Glucose 6-phosphate (R08639, EC 5.4.2.2). Catalysed by phosphoglucomutase: pgm.
D-Glucose 6-phosphate <=> D-Glucose. ATP + D-Glucose <=> ADP + D-Glucose 6-phosphate (R00299, EC 2.7.1.2). Catalysed by glucokinase: K8W59_05570, K8W59_05575, K8W59_11580.
D-Gluconic acid <=> 6-Phospho-D-gluconate. ATP + D-Gluconic acid <=> ADP + 6-Phospho-D-gluconate (R01737, EC 2.7.1.12). Catalysed by gluconokinase: K8W59_06175.
D-Glucose 6-phosphate <=> D-Fructose 6-phosphate (R00771, EC 5.3.1.9). Catalysed by glucose-6-phosphate isomerase: pgi.
D-Glucose 6-phosphate <=> 1D-myo-Inositol 3-phosphate (R07324, EC 5.5.1.4). Catalysed by myo-inositol-1-phosphate synthase: K8W59_20020.
1D-myo-Inositol 3-phosphate <=> myo-Inositol. 1D-myo-Inositol 3-phosphate + H2O <=> myo-Inositol + Orthophosphate (R01187, EC 3.1.3.25). Catalysed by myo-inositol-1(or 4)-monophosphatase: K8W59_10280.
myo-Inositol <=> 2,4,6/3,5-Pentahydroxycyclohexanone. myo-Inositol + NAD+ <=> 2,4,6/3,5-Pentahydroxycyclohexanone + NADH + H+ (R01183, EC 1.1.1.18). Catalysed by myo-inositol 2-dehydrogenase / D-chiro-inositol 1-dehydrogenase: K8W59_14355, K8W59_14400.
Starch <=> D-Glucose 1-phosphate. Starch + Orthophosphate <=> Amylose + D-Glucose 1-phosphate (R02111, EC 2.4.1.1). Catalysed by glycogen phosphorylase: glgP (K8W59_10915); 4-alpha-glucanotransferase: malQ (K8W59_01360).
Starch <=> Maltose + Dextrin. Starch <=> Dextrin + Maltose (R02112, EC 3.2.1.1). Catalysed by maltose alpha-D-glucosyltransferase / alpha-amylase: treS (K8W59_10925).
Maltodextrin <=> Maltose. Maltodextrin + H2O <=> Maltose (R11262, EC 3.2.1.1). Catalysed by maltose alpha-D-glucosyltransferase / alpha-amylase: treS.
alpha,alpha-Trehalose <=> D-Glucose. alpha,alpha-Trehalose + Orthophosphate <=> D-Glucose + beta-D-Glucose 1-phosphate (R02727, EC 2.4.1.64). Catalysed by alpha,alpha-trehalose phosphorylase: K8W59_04580.
L-Homoserine <=> O-Succinyl-L-homoserine. Succinyl-CoA + L-Homoserine <=> CoA + O-Succinyl-L-homoserine (R01777, EC 2.3.1.46). Catalysed by homoserine O-acetyltransferase/O-succinyltransferase: K8W59_15540.
O-Succinyl-L-homoserine <=> Succinate + L-Cystathionine. O-Succinyl-L-homoserine + L-Cysteine <=> L-Cystathionine + Succinate (R03260, EC 2.5.1.48). Catalysed by cystathionine gamma-synthase: K8W59_03710, K8W59_13695.
Succinate <=> Succinyl-CoA. ATP + Succinate + CoA <=> ADP + Orthophosphate + Succinyl-CoA (R00405, EC 6.2.1.5). Catalysed by succinyl-CoA synthetase alpha subunit: sucD (K8W59_12710); succinyl-CoA synthetase beta subunit: sucC (K8W59_12715).
Succinate <=> Fumarate. Quinone + Succinate <=> Hydroquinone + Fumarate (R02164, EC 1.3.5.1). Catalysed by succinate dehydrogenase flavoprotein subunit: K8W59_12620; succinate dehydrogenase iron-sulfur subunit: K8W59_12625.
L-Threonine <=> Glycine. L-Threonine <=> Glycine + Acetaldehyde (R00751, EC 4.1.2.48). Catalysed by threonine aldolase: K8W59_05650.
L-Threonine <=> 2-Oxobutanoate. L-Threonine <=> 2-Oxobutanoate + Ammonia (R00996, EC 4.3.1.19). Catalysed by threonine dehydratase: ilvA, K8W59_19975.
Penicillin <=> 6-Aminopenicillanate. Penicillin + H2O <=> Carboxylate + 6-Aminopenicillanate (R02170, EC 3.5.1.11). Catalysed by penicillin G amidase: K8W59_02325.
Fe-coproporphyrin III <=> Coproporphyrin III. Fe-coproporphyrin III + 2 H+ <=> Coproporphyrin III + Fe2+ (R11329, EC 4.99.1.9). Catalysed by protoporphyrin/coproporphyrin ferrochelatase: K8W59_10285.
Aminofructose 6-phosphate <=> Iminoerythrose 4-phosphate. Aminofructose 6-phosphate + D-Ribose 5-phosphate <=> Iminoerythrose 4-phosphate + Sedoheptulose 7-phosphate (R06590, EC 2.2.1.1). Catalysed by transketolase: tkt.
AMP <=> ADP. ATP + AMP <=> 2 ADP (R00127, EC 2.7.4.3). Catalysed by adenylate kinase: K8W59_05260.
IMP <=> 1-(5'-Phosphoribosyl)-5-formamido-4-imidazolecarboxamide. IMP + H2O <=> 1-(5'-Phosphoribosyl)-5-formamido-4-imidazolecarboxamide (R01127, EC 3.5.4.10). Catalysed by phosphoribosylaminoimidazolecarboxamide formyltransferase / IMP cyclohydrolase: purH (K8W59_12675).
IMP <=> Xanthosine 5'-phosphate. IMP + NAD+ + H2O <=> Xanthosine 5'-phosphate + NADH + H+ (R01130, EC 1.1.1.205). Catalysed by IMP dehydrogenase: K8W59_12865, guaB (K8W59_12870).
Xanthosine 5'-phosphate <=> Xanthine. Xanthosine 5'-phosphate + Diphosphate <=> Xanthine + 5-Phospho-alpha-D-ribose 1-diphosphate (R02142, EC 2.4.2.8). Catalysed by hypoxanthine phosphoribosyltransferase: hpt (K8W59_16740).
Xanthosine 5'-phosphate <=> Xanthosine. Xanthosine 5'-phosphate + H2O <=> Xanthosine + Orthophosphate (R02719, EC 3.1.3.5). Catalysed by 5'-nucleotidase: K8W59_08185; 5'-nucleotidase: K8W59_11405; 5'/3'-nucleotidase: surE (K8W59_19850).
Xanthosine <=> Xanthine. Xanthosine + Orthophosphate <=> Xanthine + alpha-D-Ribose 1-phosphate (R02297, EC 2.4.2.1). Catalysed by purine-nucleoside phosphorylase: K8W59_12500; purine-nucleoside phosphorylase: deoD (K8W59_11945).
Sulfate <=> Adenylyl sulfate. ATP + Sulfate <=> Diphosphate + Adenylyl sulfate (R00529, EC 2.7.7.4). Catalysed by sulfate adenylyltransferase subunit 1: cysN (K8W59_15490); sulfate adenylyltransferase subunit 2: cysD (K8W59_15485); sulfate adenylyltransferase: cysC (K8W59_15475).
L-Asparagine <=> L-Aspartate. ATP + L-Aspartate + L-Glutamine + H2O <=> AMP + Diphosphate + L-Asparagine + L-Glutamate (R00578, EC 6.3.5.4). Catalysed by asparagine synthase (glutamine-hydrolysing): K8W59_02630.
N-Acetylornithine <=> L-Ornithine. N-Acetylornithine + H2O <=> Acetate + L-Ornithine (R00669, EC 3.5.1.16). Catalysed by acetylornithine deacetylase: K8W59_04930, K8W59_08015.
5-Phosphoribosylamine <=> 5-Phospho-alpha-D-ribose 1-diphosphate. 5-Phosphoribosylamine + Diphosphate + L-Glutamate <=> L-Glutamine + 5-Phospho-alpha-D-ribose 1-diphosphate + H2O (R01072, EC 2.4.2.14). Catalysed by amidophosphoribosyltransferase: purF (K8W59_15725).
L-Leucine <=> 4-Methyl-2-oxopentanoate. L-Leucine + 2-Oxoglutarate <=> 4-Methyl-2-oxopentanoate + L-Glutamate (R01090, EC 2.6.1.42). Catalysed by branched-chain amino acid aminotransferase: K8W59_07285, K8W59_07570, K8W59_13915.
Butanoyl-CoA <=> Crotonoyl-CoA. Butanoyl-CoA + FAD <=> FADH2 + Crotonoyl-CoA (R01175, EC 1.3.3.6, 1.3.8.7). Catalysed by acyl-CoA oxidase: K8W59_16765; acyl-CoA dehydrogenase: K8W59_00780, K8W59_02785, K8W59_09105.
alpha-D-Glucose <=> beta-D-Glucose (R01602, EC 5.1.3.3). Catalysed by aldose 1-epimerase: K8W59_07790.
beta-D-Glucose <=> beta-D-Glucose 6-phosphate. ATP + beta-D-Glucose <=> ADP + beta-D-Glucose 6-phosphate (R01600, EC 2.7.1.2). Catalysed by glucokinase: K8W59_05570, K8W59_05575, K8W59_11580.
beta-D-Glucose <=> beta-D-Glucose 6-phosphate. Polyphosphate + beta-D-Glucose <=> Polyphosphate + beta-D-Glucose 6-phosphate (R02187, EC 2.7.1.63). Catalysed by polyphosphate glucokinase: K8W59_00245.
Apo-[acyl-carrier protein] <=> Acyl-carrier protein. CoA + Apo-[acyl-carrier protein] <=> Adenosine 3',5'-bisphosphate + Acyl-carrier protein (R01625, EC 2.7.8.7). Catalysed by holo-[acyl-carrier protein] synthase: K8W59_05410.
alpha-D-Glucose <=> alpha-D-Glucose 6-phosphate. ATP + alpha-D-Glucose <=> ADP + alpha-D-Glucose 6-phosphate (R01786, EC 2.7.1.2). Catalysed by glucokinase: K8W59_05570, K8W59_05575, K8W59_11580.
(S)-3-Hydroxybutanoyl-CoA <=> Acetoacetyl-CoA. (S)-3-Hydroxybutanoyl-CoA + NAD+ <=> Acetoacetyl-CoA + NADH + H+ (R01975, EC 1.1.1.35). Catalysed by 3-hydroxyacyl-CoA dehydrogenase / enoyl-CoA hydratase / 3-hydroxybutyryl-CoA epimerase: K8W59_00735.
alpha-D-Glucose <=> alpha-D-Glucose 6-phosphate. Polyphosphate + alpha-D-Glucose <=> Polyphosphate + alpha-D-Glucose 6-phosphate (R02189, EC 2.7.1.63). Catalysed by polyphosphate glucokinase: K8W59_00245.
N-Acetylornithine <=> N-Acetyl-L-glutamate 5-semialdehyde. N-Acetylornithine + 2-Oxoglutarate <=> N-Acetyl-L-glutamate 5-semialdehyde + L-Glutamate (R02283, EC 2.6.1.11). Catalysed by acetylornithine/N-succinyldiaminopimelate aminotransferase: K8W59_07895.
Prunasin <=> Mandelonitrile. Prunasin + H2O <=> Mandelonitrile + D-Glucose (R02558, EC 3.2.1.21). Catalysed by beta-glucosidase: K8W59_00625.
Long-chain alcohol <=> Wax ester. Long-chain acyl-CoA + Long-chain alcohol <=> CoA + Wax ester (R13459, EC 2.3.1.75). Catalysed by wax synthase / diacylglycerol O-acyltransferase: K8W59_04365, K8W59_17565, K8W59_17580.
(R,R)-Butane-2,3-diol <=> (R)-Acetoin. (R,R)-Butane-2,3-diol + NAD+ <=> (R)-Acetoin + NADH + H+ (R02946, EC 1.1.1.4). Catalysed by (R,R)-butanediol dehydrogenase / meso-butanediol dehydrogenase / diacetyl reductase: K8W59_16015; meso-butanediol dehydrogenase / (S,S)-butanediol dehydrogenase / diacetyl reductase: K8W59_16020.
Prunasin <=> Amygdalin. Prunasin + D-Glucose <=> Amygdalin + H2O (R02985, EC 3.2.1.21). Catalysed by beta-glucosidase: K8W59_00625.
(S)-3-Hydroxybutanoyl-CoA <=> Crotonoyl-CoA. (S)-3-Hydroxybutanoyl-CoA <=> Crotonoyl-CoA + H2O (R03026, EC 4.2.1.17). Catalysed by enoyl-CoA hydratase: K8W59_10905; 3-hydroxyacyl-CoA dehydrogenase / enoyl-CoA hydratase / 3-hydroxybutyryl-CoA epimerase: K8W59_00735.
(S)-2-Methylbutanoyl-CoA <=> 2-Methylbut-2-enoyl-CoA. (S)-2-Methylbutanoyl-CoA + Acceptor <=> 2-Methylbut-2-enoyl-CoA + Reduced acceptor (R03172, EC 1.3.8.5, 1.3.8.7). Catalysed by acyl-CoA dehydrogenase: K8W59_00780, K8W59_02785, K8W59_09105; short-chain 2-methylacyl-CoA dehydrogenase: K8W59_12415.
Links (S)-2-Methylbutanoyl-CoA and CoA. (S)-2-Methylbutanoyl-CoA + Enzyme N6-(dihydrolipoyl)lysine <=> CoA + [Dihydrolipoyllysine-residue (2-methylpropanoyl)transferase] S-(2-methylbutanoyl)dihydrolipoyllysine (R03174, EC 2.3.1.168). Catalysed by 2-oxoisovalerate dehydrogenase E2 component (dihydrolipoyl transacylase): K8W59_00965.
(S,S)-Butane-2,3-diol <=> (S)-Acetoin. (S,S)-Butane-2,3-diol + NAD+ <=> (S)-Acetoin + NADH + H+ (R03707, EC 1.1.1.76). Catalysed by meso-butanediol dehydrogenase / (S,S)-butanediol dehydrogenase / diacetyl reductase: K8W59_16020.
5-Phosphoribosylamine <=> 5'-Phosphoribosylglycinamide. ATP + 5-Phosphoribosylamine + Glycine <=> ADP + Orthophosphate + 5'-Phosphoribosylglycinamide (R04144, EC 6.3.4.13). Catalysed by phosphoribosylamine---glycine ligase: purD (K8W59_15870).
5'-Phosphoribosylglycinamide <=> 5'-Phosphoribosyl-N-formylglycinamide. 10-Formyltetrahydrofolate + 5'-Phosphoribosylglycinamide <=> Tetrahydrofolate + 5'-Phosphoribosyl-N-formylglycinamide (R04325, EC 2.1.2.2). Catalysed by phosphoribosylglycinamide formyltransferase 1: purN (K8W59_12685).
5'-Phosphoribosyl-N-formylglycinamide <=> 2-(Formamido)-N1-(5'-phosphoribosyl)acetamidine. ATP + 5'-Phosphoribosyl-N-formylglycinamide + L-Glutamine + H2O <=> ADP + Orthophosphate + 2-(Formamido)-N1-(5'-phosphoribosyl)acetamidine + L-Glutamate (R04463, EC 6.3.5.3). Catalysed by phosphoribosylformylglycinamidine synthase subunit PurS: purS (K8W59_15780); phosphoribosylformylglycinamidine synthase subunit PurQ / glutaminase: purQ; phosphoribosylformylglycinamidine synthase subunit PurL: purL (K8W59_15760).
2-(Formamido)-N1-(5'-phosphoribosyl)acetamidine <=> Aminoimidazole ribotide. ATP + 2-(Formamido)-N1-(5'-phosphoribosyl)acetamidine <=> ADP + Orthophosphate + Aminoimidazole ribotide (R04208, EC 6.3.3.1). Catalysed by phosphoribosylformylglycinamidine cyclo-ligase: purM (K8W59_15720).
Aminoimidazole ribotide <=> 5-Carboxyamino-1-(5-phospho-D-ribosyl)imidazole. ATP + Aminoimidazole ribotide + HCO3- <=> ADP + Orthophosphate + 5-Carboxyamino-1-(5-phospho-D-ribosyl)imidazole (R07404, EC 6.3.4.18). Catalysed by 5-(carboxyamino)imidazole ribonucleotide synthase: K8W59_12345.
5-Carboxyamino-1-(5-phospho-D-ribosyl)imidazole <=> 1-(5-Phospho-D-ribosyl)-5-amino-4-imidazolecarboxylate (R07405, EC 5.4.99.18). Catalysed by 5-(carboxyamino)imidazole ribonucleotide mutase: purE (K8W59_12340).
1-(5-Phospho-D-ribosyl)-5-amino-4-imidazolecarboxylate <=> 1-(5'-Phosphoribosyl)-5-amino-4-(N-succinocarboxamide)-imidazole. ATP + 1-(5-Phospho-D-ribosyl)-5-amino-4-imidazolecarboxylate + L-Aspartate <=> ADP + Orthophosphate + 1-(5'-Phosphoribosyl)-5-amino-4-(N-succinocarboxamide)-imidazole (R04591, EC 6.3.2.6). Catalysed by phosphoribosylaminoimidazole-succinocarboxamide synthase: K8W59_15815.
1-(5'-Phosphoribosyl)-5-amino-4-(N-succinocarboxamide)-imidazole <=> 1-(5'-Phosphoribosyl)-5-amino-4-imidazolecarboxamide. 1-(5'-Phosphoribosyl)-5-amino-4-(N-succinocarboxamide)-imidazole <=> Fumarate + 1-(5'-Phosphoribosyl)-5-amino-4-imidazolecarboxamide (R04559, EC 4.3.2.2). Catalysed by adenylosuccinate lyase: purB (K8W59_15865).
1-(5'-Phosphoribosyl)-5-amino-4-imidazolecarboxamide <=> 1-(5'-Phosphoribosyl)-5-formamido-4-imidazolecarboxamide. 10-Formyltetrahydrofolate + 1-(5'-Phosphoribosyl)-5-amino-4-imidazolecarboxamide <=> Tetrahydrofolate + 1-(5'-Phosphoribosyl)-5-formamido-4-imidazolecarboxamide (R04560, EC 2.1.2.3). Catalysed by phosphoribosylaminoimidazolecarboxamide formyltransferase / IMP cyclohydrolase: purH.
(2S,3S)-3-Hydroxy-2-methylbutanoyl-CoA <=> 2-Methylacetoacetyl-CoA. (2S,3S)-3-Hydroxy-2-methylbutanoyl-CoA + NAD+ <=> 2-Methylacetoacetyl-CoA + NADH + H+ (R04203, EC 1.1.1.35). Catalysed by 3-hydroxyacyl-CoA dehydrogenase / enoyl-CoA hydratase / 3-hydroxybutyryl-CoA epimerase: K8W59_00735.
(2S,3S)-3-Hydroxy-2-methylbutanoyl-CoA <=> 2-Methylbut-2-enoyl-CoA. (2S,3S)-3-Hydroxy-2-methylbutanoyl-CoA <=> 2-Methylbut-2-enoyl-CoA + H2O (R04204, EC 4.2.1.17). Catalysed by enoyl-CoA hydratase: K8W59_10905; 3-hydroxyacyl-CoA dehydrogenase / enoyl-CoA hydratase / 3-hydroxybutyryl-CoA epimerase: K8W59_00735.
2-Octaprenyl-6-methoxy-1,4-benzoquinone <=> 2-Octaprenyl-3-methyl-6-methoxy-1,4-benzoquinone. 2-Octaprenyl-6-methoxy-1,4-benzoquinone + S-Adenosyl-L-methionine <=> 2-Octaprenyl-3-methyl-6-methoxy-1,4-benzoquinone + S-Adenosyl-L-homocysteine (R04990). Catalysed by demethylmenaquinone methyltransferase / 2-methoxy-6-polyprenyl-1,4-benzoquinol methylase: K8W59_01685.
Butanoyl-CoA <=> Crotonoyl-CoA. Butanoyl-CoA + NADP+ <=> Crotonoyl-CoA + NADPH + H+ (R09738, EC 1.3.1.86). Catalysed by crotonyl-CoA reductase: ccrA (K8W59_11035).
meso-2,3-Butanediol <=> (S)-Acetoin. meso-2,3-Butanediol + NAD+ <=> (S)-Acetoin + NADH + H+ (R10504, EC 1.1.1.-). Catalysed by (R,R)-butanediol dehydrogenase / meso-butanediol dehydrogenase / diacetyl reductase: K8W59_16015.
meso-2,3-Butanediol <=> (R)-Acetoin. meso-2,3-Butanediol + NAD+ <=> (R)-Acetoin + NADH + H+ (R10505, EC 1.1.1.-). Catalysed by meso-butanediol dehydrogenase / (S,S)-butanediol dehydrogenase / diacetyl reductase: K8W59_16020.
Very-long-chain acyl-CoA <=> Very-long-chain alpha-carboxyacyl-CoA. ATP + Very-long-chain acyl-CoA + HCO3- <=> ADP + Orthophosphate + Very-long-chain alpha-carboxyacyl-CoA (R13256, EC 6.4.1.-). Catalysed by acetyl-CoA/propionyl-CoA/long-chain acyl-CoA carboxylase, biotin carboxylase, biotin carboxyl carrier protein: K8W59_12420; propionyl-CoA/long-chain acyl-CoA carboxylase carboxyl transferase subunit: K8W59_12360; acyl-CoA carboxylase epsilon subunit: K8W59_12365.
Links Very-long-chain acyl-[acyl-carrier protein] and Very-long-chain trans-2-enoyl-[acyl-carrier protein]. Very-long-chain acyl-[acyl-carrier protein] + NAD+ <=> Very-long-chain trans-2-enoyl-[acyl-carrier protein] + NADH + H+ (R13265, EC 1.3.1.118). Catalysed by meromycolic acid enoyl-[acyl-carrier protein] reductase: fabI.
UDP-glucose <=> D-Glucose 1-phosphate. UTP + D-Glucose 1-phosphate <=> Diphosphate + UDP-glucose (R00289, EC 2.7.7.9). Catalysed by UTP--glucose-1-phosphate uridylyltransferase: K8W59_02335.
D-Fructose <=> D-Fructose 6-phosphate. ATP + D-Fructose <=> ADP + D-Fructose 6-phosphate (R00760, EC 2.7.1.4). Catalysed by fructokinase: K8W59_05310.
Sucrose <=> D-Fructose. Sucrose + H2O <=> D-Fructose + D-Glucose (R00801, EC 3.2.1.20). Catalysed by alpha-glucosidase: K8W59_02240.
UDP-glucose <=> alpha,alpha'-Trehalose 6-phosphate. UDP-glucose + alpha-D-Glucose 6-phosphate <=> UDP + alpha,alpha'-Trehalose 6-phosphate (R02737, EC 2.4.1.15). Catalysed by trehalose 6-phosphate synthase: K8W59_04525.
alpha,alpha'-Trehalose 6-phosphate <=> alpha,alpha-Trehalose. alpha,alpha'-Trehalose 6-phosphate + H2O <=> alpha,alpha-Trehalose + Orthophosphate (R02778, EC 3.1.3.12). Catalysed by trehalose 6-phosphate phosphatase: otsB (K8W59_04545).
(S)-3-Methyl-2-oxopentanoic acid + Enzyme N6-(lipoyl)lysine <=> [Dihydrolipoyllysine-residue (2-methylpropanoyl)transferase] S-(2-methylbutanoyl)dihydrolipoyllysine + CO2 (R04225, EC 1.2.4.4). Catalysed by 2-oxoisovalerate dehydrogenase E1 component subunit alpha: pdhA (K8W59_00955); 2-oxoisovalerate dehydrogenase E1 component subunit beta: K8W59_00960.
Enzyme N6-(dihydrolipoyl)lysine + NAD+ <=> Enzyme N6-(lipoyl)lysine + NADH + H+ (R07618, EC 1.8.1.4). Catalysed by dihydrolipoyl dehydrogenase: lpdA.
Long-chain acyl-[acyl-carrier protein] + NAD+ <=> Long-chain trans-2-enoyl-[acyl-carrier protein] + NADH + H+ (R13261, EC 1.3.1.118). Catalysed by meromycolic acid enoyl-[acyl-carrier protein] reductase: fabI.

Other genes on the map
ppdK (K8W59_10955): pyruvate, phosphate dikinase [K01006; EC 2.7.9.1]
K8W59_19870: pyruvate, phosphate dikinase [K01006; EC 2.7.9.1]

Modules complete in this genome
Valine/isoleucine biosynthesis, pyruvate => valine / 2-oxobutanoate => isoleucine (M00019)
Histidine biosynthesis, PRPP => histidine (M00026)
Threonine biosynthesis, aspartate => homoserine => threonine (M00018)
Leucine biosynthesis, 2-oxoisovalerate => 2-oxoisocaproate (M00432)
Siroheme biosynthesis, glutamyl-tRNA => siroheme (M00846)
dTDP-L-Rha biosynthesis, Glc-1P => dTDP-L-Rha (M00793)

Related pathways
Glycolysis / Gluconeogenesis; Citrate cycle (TCA cycle); Pentose phosphate pathway; Ascorbate and aldarate metabolism; Ubiquinone and other terpenoid-quinone biosynthesis; Arginine biosynthesis; Purine metabolism; Alanine, aspartate and glutamate metabolism; Glycine, serine and threonine metabolism; Monobactam biosynthesis; Cysteine and methionine metabolism; Valine, leucine and isoleucine degradation; Valine, leucine and isoleucine biosynthesis; Lysine biosynthesis; Penicillin and cephalosporin biosynthesis; Carbapenem biosynthesis; Histidine metabolism; Tryptophan metabolism; Phenylalanine, tyrosine and tryptophan biosynthesis; Novobiocin biosynthesis; Cyanoamino acid metabolism; Starch and sucrose metabolism; Streptomycin biosynthesis; Polyketide sugar unit biosynthesis; Acarbose and validamycin biosynthesis; Glycerophospholipid metabolism; alpha-Linolenic acid metabolism; Glyoxylate and dicarboxylate metabolism; Butanoate metabolism; Riboflavin metabolism; Pantothenate and CoA biosynthesis; Porphyrin metabolism; Terpenoid backbone biosynthesis; Biosynthesis of various plant secondary metabolites
